Cardiolipin Biosynthesis CL(10:0/13:0/i-17:0/i-21:0) (SMP0177364)

Organism: Homo sapiens
Category: Metabolite Pathway / Metabolic

Description:
Cardiolipin (CL) is an important component of the inner mitochondrial membrane where it constitutes about 20% of the total lipid composition. It is essential for the optimal function of numerous enzymes that are involved in mitochondrial energy metabolism (Wikipedia). Cardiolipin biosynthesis occurs mainly in the mitochondria, but there also exists an alternative synthesis route for CDP-diacylglycerol that takes place in the endoplasmic reticulum. This second route may supplement this pathway. All membrane-localized enzymes are coloured dark green in the image. First, dihydroxyacetone phosphate (or glycerone phosphate) from glycolysis is used by the cytosolic enzyme glycerol-3-phosphate dehydrogenase [NAD(+)] to synthesize sn-glycerol 3-phosphate. Second, the mitochondrial outer membrane enzyme glycerol-3-phosphate acyltransferase esterifies an acyl-group to the sn-1 position of sn-glycerol 3-phosphate to form 1-acyl-sn-glycerol 3-phosphate (lysophosphatidic acid or LPA). Third, the enzyme 1-acyl-sn-glycerol-3-phosphate acyltransferase converts LPA into phosphatidic acid (PA or 1,2-diacyl-sn-glycerol 3-phosphate) by esterifying an acyl-group to the sn-2 position of the glycerol backbone. PA is then transferred to the inner mitochondrial membrane to continue cardiolipin synthesis. Fourth, magnesium-dependent phosphatidate cytidylyltransferase catalyzes the conversion of PA into CDP-diacylglycerol. Fifth, CDP-diacylglycerol--glycerol-3-phosphate 3-phosphatidyltransferase synthesizes phosphatidylglycerophosphate (PGP). Sixth, phosphatidylglycerophosphatase and protein-tyrosine phosphatase dephosphorylates PGP to form phosphatidylglycerol (PG). Last, cardiolipin synthase catalyzes the synthesis of cardiolipin by transferring a phosphatidyl group from a second CDP-diacylglycerol to PG. It requires a divalent metal cation cofactor.

References:
PMID 16678169, PMID 21173190, PMID 22409430, PMID 18238778, PMID 24549054, PMID 7772607, PMID 14702039, PMID 17974005